One subsystem of AGORA2 Streptococcus pneumoniae GA49542, a genome-scale metabolic model of Streptococcus pneumoniae GA49542, version 2.01: 5 reactions and 3 genes.

1. Chloramphenicol Microbiota nitroreduction
   Chloramphenicol + H+ + NADPH ⇌ H2O + NADP+ + Nitrosochloramphenicol  (cytosol)
   Genes: 760855.3.576.peg

2. Clonazepam Microbiota nitroreduction
   Clonazepam + 3 H+ + 3 NADPH ⇌ 7-Aminoclonazepam + 2 H2O + 3 NADP+  (cytosol)
   Genes: 760855.3.576.peg

3. Cytidine Deaminase (Gemcitabine)
   Gemcitabine + H2O + H+ → 2,2-Difluorodeoxyuridine + Ammonium  (cytosol)
   Genes: 760855.3.787.peg

4. B-Galactosidase (Lactulose), Extracellular
   H2O + Lactulose → D-Fructose + D-Galactose  (extracellular space)
   Genes: 760855.3.602_8.peg

5. Nitrazepam Microbiota nitroreduction
   3 H+ + 3 NADPH + Nitrazepam, Benzalin, Neozepam ⇌ 7-Amino Nitrozepam + 2 H2O + 3 NADP+  (cytosol)
   Genes: 760855.3.576.peg

Subsystem: Drug metabolism